Path2Models BMID000000142438: Sulfur metabolism
Organism: Streptococcus intermedius (strain JTH08)
2 reactions and 2 genes.
The model assigns no subsystems; reactions are grouped by the KEGG pathway of their KEGG reaction, so a group may be only a fragment of its pathway. Arrows are two-way because the pipeline did not curate directions.

1. O3-acetyl-L-serine:hydrogen-sulfide 2-amino-2-carboxyethyltransferase, EC 2.5.1.47, 2.5.1.49, 2.5.1.65, 4.2.99.8
   acetate + L-cysteine zwitterion ⇌ O-acetyl-L-serine zwitterion + hydrogen sulfide  (intracellular)
   Genes: SCIM_0390

2. acetyl-CoA:L-serine O-acetyltransferase, EC 2.3.1.30
   CoA + O-acetyl-L-serine zwitterion ⇌ acetyl-CoA(4-) + L-serine  (intracellular)
   Genes: SCIM_1382